Cardiolipin Biosynthesis CL(i-14:0/i-15:0/a-15:0/i-13:0) (SMP0062663, PW063618)

Organism: Homo sapiens
Category: Disease

Summary
Cardiolipin (CL) is an important component of the inner mitochondrial membrane where it constitutes about 20% of the total lipid composition. It is essential for the optimal function of numerous enzymes that are involved in mitochondrial energy metabolism. (Wikipedia) Cardiolipin biosynthesis occurs mainly in the mitochondria, but there also exists an alternative synthesis route for CDP-diacylglycerol that takes place in the endoplasmic reticulum. This second route may supplement this pathway. All membrane-localized enzymes are coloured dark green in the image. First, dihydroxyacetone phosphate (or glycerone phosphate) from glycolysis is used by the cytosolic enzyme glycerol-3-phosphate dehydrogenase [NAD(+)] to synthesize sn-glycerol 3-phosphate. Second, the mitochondrial outer membrane enzyme glycerol-3-phosphate acyltransferase esterifies an acyl-group to the sn-1 position of sn-glycerol 3-phosphate to form 1-acyl-sn-glycerol 3-phosphate (lysophosphatidic acid or LPA). Third, the enzyme 1-acyl-sn-glycerol-3-phosphate acyltransferase converts LPA into phosphatidic acid (PA or 1,2-diacyl-sn-glycerol 3-phosphate) by esterifying an acyl-group to the sn-2 position of the glycerol backbone. PA is then transferred to the inner mitochondrial membrane to continue cardiolipin synthesis. Fourth, magnesium-dependent phosphatidate cytidylyltransferase catalyzes the conversion of PA into CDP-diacylglycerol. Fifth, CDP-diacylglycerol--glycerol-3-phosphate 3-phosphatidyltransferase synthesizes phosphatidylglycerophosphate (PGP). Sixth, phosphatidylglycerophosphatase and protein-tyrosine phosphatase dephosphorylates PGP to form phosphatidylglycerol (PG). Last, cardiolipin synthase catalyzes the synthesis of cardiolipin by transferring a phosphatidyl group from a second CDP-diacylglycerol to PG. It requires a divalent metal cation cofactor. Newly synthesized cardiolipins undergo remodeling, a process carried out by the enzyme tafazzin. A mutated tafazzin gene disrupts this post-synthetic remodeling and causes Barth syndrome (BTHS), an X-linked human disease (PMID: 16973164). BTHS patients seem to lack acyl specificity and consequently, many potential cardiolipin species can exist (PMID: 16226238).

Steps
1. NADH + Dihydroxyacetone phosphate + Hydrogen Ion => NAD + Glycerol 3-phosphate; catalyst: Glycerol-3-phosphate dehydrogenase [NAD(+)], cytoplasmic (GPD1)
2. Isotetradecanoyl-CoA + Glycerol 3-phosphate => Coenzyme A + LPA(i-14:0/0:0); catalyst: Glycerol-3-phosphate acyltransferase 1, mitochondrial (GPAM)
3. LPA(i-14:0/0:0) + Isopentadecanoyl-CoA => Coenzyme A + PA(i-14:0/i-15:0); catalyst: 1-acyl-sn-glycerol-3-phosphate acyltransferase epsilon (AGPAT5)
4. Cytidine triphosphate + PA(i-14:0/i-15:0) => CDP-DG(i-14:0/i-15:0) + Pyrophosphate; catalyst: Phosphatidate cytidylyltransferase 2 (CDS2); EC 2.7.7.41
5. CDP-DG(i-14:0/i-15:0) + Glycerol 3-phosphate => PGP(i-14:0/i-15:0) + Cytidine monophosphate; catalyst: CDP-diacylglycerol--glycerol-3-phosphate 3-phosphatidyltransferase, mitochondrial (PGS1); EC 2.7.8.5
6. PGP(i-14:0/i-15:0) + Water => PG(i-14:0/i-15:0) + Phosphate; catalyst: Phosphatidylglycerophosphatase and protein-tyrosine phosphatase 1 (PTPMT1)
7. CDP-DG(a-15:0/i-13:0) + PG(i-14:0/i-15:0) => Cytidine monophosphate + CL(i-14:0/i-15:0/a-15:0/i-13:0); catalyst: Cardiolipin synthase (CRLS1)

Linked pathways
Glycolysis via Dihydroxyacetone phosphate

Proteins
Phosphatidate cytidylyltransferase 2 (CDS2, O95674); Cardiolipin synthase (CRLS1, Q9UJA2); CDP-diacylglycerol--glycerol-3-phosphate 3-phosphatidyltransferase, mitochondrial (PGS1, Q32NB8); Glycerol-3-phosphate acyltransferase 1, mitochondrial (GPAM, Q9HCL2); Glycerol-3-phosphate dehydrogenase [NAD(+)], cytoplasmic (GPD1, P21695); Phosphatidylglycerophosphatase and protein-tyrosine phosphatase 1 (PTPMT1, Q8WUK0); 1-acyl-sn-glycerol-3-phosphate acyltransferase epsilon (AGPAT5, Q9NUQ2)

Metabolites
CDP-DG(a-15:0/i-13:0); CDP-DG(i-14:0/i-15:0); CL(i-14:0/i-15:0/a-15:0/i-13:0); Coenzyme A; Cytidine monophosphate; Cytidine triphosphate; Dihydroxyacetone phosphate; Glycerol 3-phosphate; Hydrogen Ion; Isopentadecanoyl-CoA; Isotetradecanoyl-CoA; LPA(i-14:0/0:0); NAD; NADH; PA(i-14:0/i-15:0); PG(i-14:0/i-15:0); PGP(i-14:0/i-15:0); Phosphate; Pyrophosphate; Water

References
PMID 16678169, PMID 21173190, PMID 22409430, PMID 18238778, PMID 16460752, PMID 24549054, PMID 7772607, PMID 14702039, PMID 17974005